The Consensus Genome-Scale Metabolic Model of Yeast (SysBioChalmers/MESBcourse): Lysine degradation
Organism: an organism or community that the file does not name
15 reactions and 13 genes.

- 2 acetyl-CoA <=> acetoacetyl-CoA + CoA in the cytoplasm. acetyl-CoA C-acetyltransferase (EC 2.3.1.9), encoded by COBRAProtein843 [ERG10].
- 2 acetyl-CoA <=> acetoacetyl-CoA + CoA in the mitochondrion. acetyl-CoA C-acetyltransferase (EC 2.3.1.9), encoded by COBRAProtein843 [ERG10].
- acetaldehyde + H2O + NAD => acetate + 2 H+ + NADH in the mitochondrion. aldehyde dehydrogenase (acetylaldehyde, NAD) (EC 1.2.1.5), encoded by COBRAProtein837 [ALD4]. PMID 15256563.
- acetaldehyde + H2O + NADP(+) => acetate + 2 H+ + NADPH in the mitochondrion. aldehyde dehydrogenase (acetylaldehyde, NADP) (EC 1.2.1.5), encoded by COBRAProtein274 [ALD5] or COBRAProtein837 [ALD4]. PMID 15256563.
- H2O + indol-3-ylacetaldehyde + NAD => 2 H+ + indole-3-acetate + NADH in the mitochondrion. aldehyde dehydrogenase (indole-3-acetaldehyde, NAD) (EC 1.2.1.5), encoded by COBRAProtein837 [ALD4].
- H2O + indol-3-ylacetaldehyde + NADP(+) => 2 H+ + indole-3-acetate + NADPH in the mitochondrion. aldehyde dehydrogenase (indole-3-acetaldehyde, NADP) (EC 1.2.1.5), encoded by COBRAProtein274 [ALD5] or COBRAProtein837 [ALD4]. PMID 9675847.
- 4-aminobutanal + H2O + NAD => gamma-aminobutyrate + 2 H+ + NADH in the mitochondrion. Aminobutyraldehyde dehydrogenase (EC 1.2.1.5), encoded by COBRAProtein837 [ALD4].
- H+ + L-allysine + L-glutamate + NADPH => H2O + L-saccharopine + NADP(+) in the cytoplasm. saccharopine dehydrogenase (NADP, L-glutamate forming) (EC 1.5.1.10), encoded by COBRAProtein757 [LYS9]. PMID 3123231.
- H2O + L-saccharopine + NAD => 2-oxoglutarate + H+ + L-lysine + NADH in the cytoplasm. saccharopine dehydrogenase (NAD, L-lysine forming) (EC 1.5.1.7), encoded by COBRAProtein458 [LYS1]. PMID 3928261.
- acetaldehyde + H2O + NADP(+) => acetate + 2 H+ + NADPH in the cytoplasm. aldehyde dehydrogenase (acetaldehyde, NADP) (EC 1.2.1.4), encoded by COBRAProtein849 [ALD6]. PMID 15256563.
- H2O + indol-3-ylacetaldehyde + NADP(+) => 2 H+ + indole-3-acetate + NADPH in the cytoplasm. aldehyde dehydrogenase (indole-3-acetaldehyde, NADP) (EC 1.2.1.4), encoded by COBRAProtein849 [ALD6].
- H2O + NADP(+) + succinic semialdehyde => 2 H+ + NADPH + succinate in the cytoplasm. succinate-semialdehyde dehydrogenase (NADP) (EC 1.2.1.16), encoded by COBRAProtein35 [UGA2]. PMID 11031268.
- dihydrolipoamide + NAD => H+ + lipoamide + NADH in the mitochondrion. glycine-cleavage complex (lipoamide) (EC 1.2.4.2, 1.4.4.2, 1.8.1.4, 2.1.2.10, 2.3.1.61), encoded by (COBRAProtein12 [GCV3] and COBRAProtein160 [GCV1] and COBRAProtein290 [LPD1] and COBRAProtein689 [GCV2]) or (COBRAProtein176 [KGD2] and COBRAProtein290 [LPD1] and COBRAProtein446 [KGD1]).
- 2-oxoglutarate + H+ + lipoamide => CO2 + S(8)-succinyldihydrolipoamide in the mitochondrion. oxoglutarate dehydrogenase (lipoamide) (EC 1.2.4.2, 1.8.1.4, 2.3.1.61), encoded by COBRAProtein176 [KGD2] and COBRAProtein290 [LPD1] and COBRAProtein446 [KGD1]. PMID 10224250.
- CoA + S(8)-succinyldihydrolipoamide => dihydrolipoamide + succinyl-CoA in the mitochondrion. oxoglutarate dehydrogenase (dihydrolipoamide S-succinyltransferase) (EC 1.2.4.2, 1.8.1.4, 2.3.1.61), encoded by COBRAProtein176 [KGD2] and COBRAProtein290 [LPD1] and COBRAProtein446 [KGD1]. PMID 2178788.